sulfide oxidation III (persulfide dioxygenase) in an organism or community that the file does not name
Subsystem of Model Exported from COBRA Toolbox (duartetorreserick/Genome-scale_metabolic_reconstruction), a genome-scale metabolic model of an organism or community that the file does not name. It holds 3 reactions and 1 gene.
The model file names no subsystems; reactions are grouped by the subsystem or pathway that their identifiers have in BiGG, VMH, KEGG or MetaCyc, so a group may be only a fragment of its pathway.

- oxygen + S-sulfanylglutathione -> H+ + S-sulfinatoglutathione in the cytosol. S-sulfanylglutathione:oxygen oxidoreductase, encoded by G_PHVUL.005G062700.
- H2O + S-sulfinatoglutathione -> H+ + glutathione + sulfite in the cytosol. RXN-16574, no gene assigned.
- glutathione + S-sulfanylglutathione <-> hydrogen sulfide + glutathione disulfide in the cytosol. RXN-15348, no gene assigned.